One subsystem of Nostoc-punctiforme (paromita98/RECONSTRUCTION-OF-GENOME-SCALE-METABOLIC-MODEL), a genome-scale metabolic model of Nostoc punctiforme: 33 reactions and 15 genes.

1. ATP:NAD+ 2'-phosphotransferase, EC 2.7.1.23
   ATP + NAD => H+ + ADP + NADP  (cytosol)
   Genes: NC_010628_1_5227464_5226550 or NC_010628_1_6938113_6937199

2. ATP:NADH 2'-phosphotransferase, EC 2.7.1.86, 2.7.1.96
   ATP + NADH => H+ + ADP + NADPH  (cytosol)

3. 2,5-dioxopentanoate:NADP+ 5-oxidoreductase, EC 1.2.1.26
   H2O + NADP + 2,5-Dioxopentanoate <=> 2 H+ + 2-Oxoglutarate + NADPH  (cytosol)
   Genes: NC_010628_1_1438451_1439875 or NC_010628_1_5750450_5749086 or NC_010628_1_6551287_6552795 or NC_010628_1_981508_982773

4. Acetaldehyde:NAD+ oxidoreductase, EC 1.2.1.3, 1.1.1.70
   H2O + NAD + Acetaldehyde => 2 H+ + NADH + Acetate  (cytosol)
   Genes: NC_010628_1_1438406_1439881 or NC_010628_1_6551287_6552795 or NC_010628_1_981508_982773

5. Acetaldehyde:NADP+ oxidoreductase, EC 1.2.1.5
   H2O + NADP + Acetaldehyde => 2 H+ + NADPH + Acetate  (cytosol)
   Genes: NC_010628_1_1438406_1439881

6. 3-aminopropanal:NAD+ oxidoreductase, EC 1.2.1.3, 1.1.1.70
   2 H+ + NADH + beta-Alanine <=> H2O + NAD + 3-Aminopropanal  (cytosol)
   Genes: NC_010628_1_1438406_1439881 or NC_010628_1_6551287_6552795 or NC_010628_1_981508_982773

7. D-Glyceraldehyde:NAD+ oxidoreductase, EC 1.2.1.3, 1.1.1.70
   H2O + NAD + D-Glyceraldehyde => 2 H+ + NADH + Glycerate  (cytosol)
   Genes: NC_010628_1_1438439_1439884 or NC_010628_1_6551287_6552795 or NC_010628_1_981508_982773

8. 4-Aminobutyraldehyde:NAD+ oxidoreductase, EC 1.2.1.3, 1.1.1.70
   H2O + NADP + 4-Aminobutanal => 2 H+ + NADPH + GABA  (cytosol)
   Genes: NC_010628_1_1438439_1439884 or NC_010628_1_6551287_6552795 or NC_010628_1_981508_982773

9. 4-aminobutanal:NAD+ 1-oxidoreductase, EC 1.2.1.3, 1.1.1.70
   H2O + NAD + 4-Aminobutanal => 2 H+ + NADH + GABA  (cytosol)
   Genes: NC_010628_1_1438439_1439884 or NC_010628_1_6551287_6552795 or NC_010628_1_981508_982773

10. Indole-3-acetaldehyde:NAD+ oxidoreductase, EC 1.2.1.3, 1.1.1.70
   H2O + NAD + Indoleacetaldehyde <=> 2 H+ + NADH + Indoleacetate  (cytosol)
   Genes: NC_010628_1_1438439_1439884 or NC_010628_1_6551287_6552795 or NC_010628_1_981508_982773

11. 2-Propyn-1-al:NAD+ oxidoreductase, EC 1.2.1.3, 1.1.1.70
   H2O + NAD + 2-Propyn-1-al <=> 2 H+ + NADH + Propynoate  (cytosol)
   Genes: NC_010628_1_1438439_1439884 or NC_010628_1_6551287_6552795 or NC_010628_1_981508_982773

12. D-Glucuronolactone:NAD+ oxidoreductase, EC 1.2.1.3, 1.1.1.70
   2 H2O + NAD + Glucurone => 3 H+ + NADH + D-Glucarate  (cytosol)
   Genes: NC_010628_1_1438439_1439884 or NC_010628_1_6551287_6552795 or NC_010628_1_981508_982773

13. 4-Trimethylammoniobutanal:NAD+ 1-oxidoreductase, EC 1.2.1.3, 1.1.1.70
   H2O + NAD + 4-Trimethylammoniobutanal <=> 2 H+ + NADH + gamma-butyrobetaine  (cytosol)
   Genes: NC_010628_1_1438448_1439881 or NC_010628_1_5750450_5749086 or NC_010628_1_6551287_6552795 or NC_010628_1_981508_982773

14. 3,4-Dihydroxyphenylacetaldehyde:NAD+ oxidoreductase, EC 1.2.1.3, 1.1.1.70
   H2O + NAD + Protocatechuatealdehyde <=> 2 H+ + NADH + Homoprotocatechuate  (cytosol)
   Genes: NC_010628_1_1438448_1439881 or NC_010628_1_6551287_6552795 or NC_010628_1_981508_982773

15. (S)-Methylmalonate semialdehyde:NAD+ oxidoreductase, EC 1.2.1.3, 1.1.1.70
   H2O + NAD + 3-Oxo-2-methylpropanoate <=> 2 H+ + NADH + Methylmalonate  (cytosol)
   Genes: NC_010628_1_1438439_1439884 or NC_010628_1_6551287_6552795 or NC_010628_1_981508_982773

16. Imidazole acetaldehyde:NAD+ oxidoreductase, EC 1.2.1.3, 1.1.1.70
   H2O + NAD + Imidazole acetaldehyde <=> 2 H+ + NADH + 4-Imidazoleacetate  (cytosol)
   Genes: NC_010628_1_1438439_1439884 or NC_010628_1_6551287_6552795 or NC_010628_1_981508_982773

17. 3alpha,7alpha-Dihydroxy-5beta-cholestan-26-al:NAD+ oxidoreductase, EC 1.2.1.3, 1.1.1.70
   H2O + NAD + 3alpha,7alpha-Dihydroxy-5beta-cholestan-26-al <=> 2 H+ + NADH + 3alpha,7alpha-Dihydroxy-5beta-cholestanate  (cytosol)
   Genes: NC_010628_1_1438439_1439884 or NC_010628_1_6551287_6552795 or NC_010628_1_981508_982773

18. 3,4-Dihydroxymandelaldehyde:NAD+ oxidoreductase, EC 1.2.1.3, 1.1.1.70
   H2O + NAD + 3,4-Dihydroxymandelaldehyde <=> 2 H+ + NADH + Dihydroxymandelic acid  (cytosol)
   Genes: NC_010628_1_1438406_1439881 or NC_010628_1_6551287_6552795 or NC_010628_1_981508_982773

19. 3-Methoxy-4-hydroxyphenylglycolaldehyde:NAD+ oxidoreductase, EC 1.2.1.3, 1.1.1.70
   H2O + NAD + 3-Methoxy-4-hydroxyphenylglycolaldehyde <=> 2 H+ + NADH + Vanillylmandelic acid  (cytosol)
   Genes: NC_010628_1_1438406_1439881 or NC_010628_1_6551287_6552795 or NC_010628_1_981508_982773

20. 5-Hydroxyindoleacetaldehyde:NAD+ oxidoreductase, EC 1.2.1.3, 1.1.1.70
   H2O + NAD + 5-Hydroxyindoleacetaldehyde <=> 2 H+ + NADH + 5-Hydroxyindoleacetate  (cytosol)
   Genes: NC_010628_1_1438439_1439884 or NC_010628_1_6551287_6552795 or NC_010628_1_981508_982773

21. N4-Acetylaminobutanal:NAD+ oxidoreductase, EC 1.2.1.3, 1.1.1.70
   H2O + NAD + N4-Acetylaminobutanal <=> 2 H+ + NADH + 4-Acetamidobutanoate  (cytosol)
   Genes: NC_010628_1_1438439_1439884 or NC_010628_1_6551287_6552795 or NC_010628_1_981508_982773

22. 6-Oxohexanoate:NADP oxidoreductase, EC 1.2.1.63
   H2O + NADP + 6-Oxohexanoate <=> 2 H+ + NADPH + Adipate  (cytosol)
   Genes: NC_010628_1_1438451_1439875

23. Chloroacetaldehyde:NAD+ oxidoreductase, EC 1.2.1.3, 1.1.1.70
   H2O + NAD + 2-Chloroethanal <=> 2 H+ + NADH + Chloroacetic acid  (cytosol)
   Genes: NC_010628_1_1438439_1439884 or NC_010628_1_6551287_6552795 or NC_010628_1_981508_982773

24. Aldehyde:NAD+ oxidoreductase, EC 1.2.1.3, 1.1.1.70
   H2O + NAD + Perillaldehyde <=> 2 H+ + NADH + Perillic acid  (cytosol)
   Genes: NC_010628_1_1438439_1439884 or NC_010628_1_6551287_6552795 or NC_010628_1_981508_982773

25. NADH:ubiquinone oxidoreductase, EC 1.6.5.9
   H+ + NADH + Q => NAD + QH2  (cytosol)
   Genes: (NC_010628_1_1128334_1126964 or NC_010628_1_4643707_4644846 or NC_010628_1_5376221_5375019 or NC_010628_1_629918_628677 or NC_010628_1_7651240_7649744) and NC_010628_1_6940898_6939987

26. 1-octanal dehydrogenase (NAD+), EC 1.2.1.3, 1.1.1.70
   H2O + NAD + octanal <=> 2 H+ + NADH + octanoate  (cytosol)
   Genes: NC_010628_1_1438439_1439884 or NC_010628_1_6551287_6552795 or NC_010628_1_981508_982773

27. fatty aldehyde dehydrogenase, EC 1.2.1.3, 1.1.1.70
   H2O + NAD + 1-Octanal <=> 2 H+ + NADH + octanoate  (cytosol)
   Genes: NC_010628_1_1438439_1439884 or NC_010628_1_6551287_6552795 or NC_010628_1_981508_982773

28. NAD kinase (GTP), EC 2.7.1.23
   NAD + GTP => H+ + NADP + GDP  (cytosol)
   Genes: NC_010628_1_5227464_5226550 or NC_010628_1_6938113_6937199

29. NAD kinase (dATP), EC 2.7.1.23
   NAD + dATP => H+ + NADP + dADP  (cytosol)
   Genes: NC_010628_1_5227464_5226550 or NC_010628_1_6938113_6937199

30. NAD kinase (dGTP), EC 2.7.1.23
   NAD + dGTP => H+ + NADP + dGDP  (cytosol)
   Genes: NC_010628_1_5227464_5226550 or NC_010628_1_6938113_6937199

31. NAD kinase (dCTP), EC 2.7.1.23
   NAD + dCTP => H+ + NADP + dCDP  (cytosol)
   Genes: NC_010628_1_5227464_5226550 or NC_010628_1_6938113_6937199

32. NAD kinase (dTTP), EC 2.7.1.23
   NAD + TTP => H+ + NADP + dTDP  (cytosol)
   Genes: NC_010628_1_5227464_5226550 or NC_010628_1_6938113_6937199

33. 3-Butyn-1-al:NAD+ oxidoreductase, EC 1.2.1.3, 1.1.1.70
   H2O + NAD + 3-Butyn-1-al <=> 2 H+ + NADH + 3-Butynoate  (cytosol)
   Genes: NC_010628_1_1438439_1439884 or NC_010628_1_6551287_6552795 or NC_010628_1_981508_982773

Genes: NC_010628_1_5227464_5226550, NC_010628_1_6938113_6937199, NC_010628_1_1438451_1439875, NC_010628_1_5750450_5749086, NC_010628_1_6551287_6552795, NC_010628_1_981508_982773, NC_010628_1_1438406_1439881, NC_010628_1_1438439_1439884, NC_010628_1_1438448_1439881, NC_010628_1_1128334_1126964, NC_010628_1_4643707_4644846, NC_010628_1_5376221_5375019, NC_010628_1_629918_628677, NC_010628_1_7651240_7649744, NC_010628_1_6940898_6939987

Subsystem: mitochondrial NADPH production (yeast)